One subsystem of iAF692-acetate (desmondlun/MOST), a genome-scale metabolic model of an organism or community that the file does not name: 43 reactions.
The model file names no subsystems; reactions are grouped by the subsystem or pathway that their identifiers have in BiGG, VMH, KEGG or MetaCyc, so a group may be only a fragment of its pathway.

1. guanine deaminase, EC 3.5.4.3
   Guanine + H+ + H2O => Ammonium + Xanthine  (cytosol)

2. xanthine phosphoribosyltransferase, EC 2.4.2.22, 2.4.2.8
   5-Phospho-alpha-D-ribose 1-diphosphate + Xanthine => Diphosphate + Xanthosine 5 -phosphate  (cytosol)

3. nucleoside-diphosphate kinase ATP:GDP, EC 2.7.4.6
   ATP + GDP <=> ADP + GTP  (cytosol)

4. nucleoside-diphosphate kinase ATP:UDP, EC 2.7.4.6
   ATP + UDP <=> ADP + UTP  (cytosol)

5. ribonucleoside-triphosphate reductase UTP, EC 1.17.4.2
   Reduced thioredoxin + UTP => dUTP + H2O + Oxidized thioredoxin  (cytosol)

6. nucleoside-diphosphate kinase ATP:dUDP, EC 2.7.4.6
   ATP + dUDP <=> ADP + dUTP  (cytosol)

7. ribonucleoside-diphosphate reductase ADP, EC 1.17.4.1
   ADP + Reduced thioredoxin => dADP + H2O + Oxidized thioredoxin  (cytosol)

8. nucleoside-diphosphate kinase ATP:dADP, EC 2.7.4.6
   ATP + dADP <=> ADP + dATP  (cytosol)

9. deoxyadenylate kinase, EC 2.7.4.11, 2.7.4.13, 2.7.4.3
   ATP + dAMP <=> ADP + dADP  (cytosol)

10. ribonucleoside-diphosphate reductase GDP, EC 1.17.4.1
   GDP + Reduced thioredoxin => dGDP + H2O + Oxidized thioredoxin  (cytosol)

11. nucleoside-diphosphate kinase ATP:dGDP, EC 2.7.4.6
   ATP + dGDP <=> ADP + dGTP  (cytosol)

12. nucleoside-triphosphatase dGTP, EC 3.6.1, 3.6.1.15
   dGTP + H2O => dGDP + H+ + Phosphate  (cytosol)

13. ribonucleoside-diphosphate reductase UDP, EC 1.17.4.1
   Reduced thioredoxin + UDP => dUDP + H2O + Oxidized thioredoxin  (cytosol)

14. uridylate kinase dUMP, EC 2.7.4.13, 2.7.4.4, 2.7.4.9
   ATP + dUMP <=> ADP + dUDP  (cytosol)

15. UMP kinase, EC 2.7.4.14, 2.7.4.22, 2.7.4.4
   ATP + UMP <=> ADP + UDP  (cytosol)

16. Cytosine deaminase, EC 3.5.4.1
   Cytosine + H+ + H2O => Ammonium + Uracil  (cytosol)

17. deoxyuridine phosphorylase, EC 2.4.2.1, 2.4.2.2, 2.4.2.3
   Deoxyuridine + Phosphate <=> 2-Deoxy-D-ribose 1-phosphate + Uracil  (cytosol)

18. thymidine phosphorylase, EC 2.4.2.2, 2.4.2.4
   Phosphate + Thymidine <=> 2-Deoxy-D-ribose 1-phosphate + Thymine  (cytosol)

19. thymidine kinase ATP:thymidine, EC 2.7.1.145, 2.7.1.21
   ATP + Thymidine => ADP + dTMP + H+  (cytosol)

20. dTMP kinase, EC 2.7.4.12, 2.7.4.13, 2.7.4.9
   ATP + dTMP <=> ADP + dTDP  (cytosol)

21. nucleoside-diphosphate kinase ATP:dTDP, EC 2.7.4.6
   ATP + dTDP <=> ADP + dTTP  (cytosol)

22. adenylate kinase, EC 2.7.4.3
   AMP + ATP <=> 2 ADP  (cytosol)

23. adentylate kinase GTP, EC 2.7.4.10, 2.7.4.4
   AMP + GTP <=> ADP + GDP  (cytosol)

24. adentylate kinase ITP
   AMP + ITP <=> ADP + IDP  (cytosol)

25. adenine deaminase, EC 3.5.4.2
   Adenine + H+ + H2O => Hypoxanthine + Ammonium  (cytosol)

26. hypoxanthine phosphoribosyltransferase Hypoxanthine, EC 2.4.2.8
   Hypoxanthine + 5-Phospho-alpha-D-ribose 1-diphosphate => IMP + Diphosphate  (cytosol)

27. guanine phosphoribosyltransferase, EC 2.4.2.22, 2.4.2.7, 2.4.2.8
   Guanine + 5-Phospho-alpha-D-ribose 1-diphosphate => GMP + Diphosphate  (cytosol)

28. guanylate kinase GMP:ATP, EC 2.7.4.8
   ATP + GMP <=> ADP + GDP  (cytosol)

29. adenosine kinase, EC 2.7.1.20, 2.7.1.74
   Adenosine + ATP => ADP + AMP + H+  (cytosol)

30. adenine phosphoribosyltransferase, EC 2.4.2.7, 2.4.2.8
   Adenine + 5-Phospho-alpha-D-ribose 1-diphosphate => AMP + Diphosphate  (cytosol)

31. nucleoside-triphosphatase GTP, EC 3.6.1.15, 3.6.1.5, 3.6.5.1
   GTP + H2O => GDP + H+ + Phosphate  (cytosol)

32. ribonucleoside-triphosphate reductase ATP, EC 1.17.4.2
   ATP + Reduced thioredoxin => dATP + H2O + Oxidized thioredoxin  (cytosol)

33. ribonucleoside-triphosphate reductase GTP, EC 1.17.4.2
   GTP + Reduced thioredoxin => dGTP + H2O + Oxidized thioredoxin  (cytosol)

34. thymidylate synthase, EC 2.1.1.45
   dUMP + 5 10-Methylenetetrahydrofolate => 7 8-Dihydrofolate + dTMP  (cytosol)

35. adenylate cyclase, EC 4.6.1.1
   ATP => cAMP + Diphosphate  (cytosol)

36. cytidylate kinase CMP, EC 2.7.4.14, 2.7.4.25
   ATP + CMP <=> ADP + CDP  (cytosol)

37. nucleoside-diphosphate kinase ATP:CDP, EC 2.7.4.6
   ATP + CDP <=> ADP + CTP  (cytosol)

38. nucleoside-triphosphatase CTP, EC 3.6.1.15, 3.6.1.5
   CTP + H2O => CDP + H+ + Phosphate  (cytosol)

39. ribonucleoside-diphosphate reductase CDP, EC 1.17.4.1
   CDP + Reduced thioredoxin => dCDP + H2O + Oxidized thioredoxin  (cytosol)

40. nucleoside-diphosphate kinase ATP:dCDP, EC 2.7.4.6
   ATP + dCDP <=> ADP + dCTP  (cytosol)

41. dCTP deaminase, EC 3.5.4.13
   dCTP + H+ + H2O => dUTP + Ammonium  (cytosol)

42. cytidylate kinase dCMP, EC 2.7.4.13, 2.7.4.14, 2.7.4.25
   ATP + dCMP <=> ADP + dCDP  (cytosol)

43. ribonucleoside-triphosphate reductase CTP, EC 1.17.4.2
   CTP + Reduced thioredoxin => dCTP + H2O + Oxidized thioredoxin  (cytosol)

Subsystem: Nucleotide Salvage Pathway